One subsystem of SRR9219963.asm1 (Gibbons-Lab/2021_microbiome_course_data), a genome-scale metabolic model of an organism or community that the file does not name: 4 reactions and 3 genes.
The model file names no subsystems; reactions are grouped by the subsystem or pathway that their identifiers have in BiGG, VMH, KEGG or MetaCyc, so a group may be only a fragment of its pathway.

1. Malic enzyme (NAD), EC 1.1.1.38, 1.1.1.39
   L-Malate + NAD+ -> CO2 + NADH + Pyruvate  (cytosol)
   Genes: k141_152_38

2. Malic enzyme (NADP), EC 1.1.1.40
   L-Malate + NADP+ -> CO2 + NADPH + Pyruvate  (cytosol)
   Genes: k141_152_38 or k141_99_7

3. Inorganic diphosphatase, EC 3.6.1.1
   H2O + Diphosphate -> H+ + 2 Phosphate  (cytosol)
   Genes: k141_105_35

4. Inorganic triphosphatase, EC 3.6.1.25
   H2O + Inorganic triphosphate -> H+ + Phosphate + Diphosphate  (cytosol)
   Genes: k141_105_35

Subsystem: Anaplerotic Reactions